1302.322 (emmamglass/ProbioticsAndWomensHealth): Inositol phosphate metabolism
Organism: Streptococcus gordonii
4 reactions and 3 genes.
The model file names no subsystems; reactions are grouped by the subsystem or pathway that their identifiers have in BiGG, VMH, KEGG or MetaCyc, so a group may be only a fragment of its pathway.
Gene identifiers with a prefix, such as arf:AR1Y2_2785, appear to be sequence matches in KEGG and can belong to other species.

reaction | equation | compartment | EC | gene rule | PMID
D-Chiro-Inositol:Nad+ Oxidoreductase | (+)-chiro-inositol + NAD <=> (2R,3R,4S,5S,6R)-2,3,4,5,6-pentahydroxycyclohexanone + NADH + H+ | cytosol | 1.1.1.18, 1.1.1.369 | arf:AR1Y2_2785 | -
scyllo-inositol:NADP+ oxidoreductase | scyllo-Inositol + NADP <=> NADPH + H+ + 2-Inosose | cytosol | 1.1.1.-, 1.1.1.371 | liv:LIV_1702 | -
1D-myo-Inositol 1-phosphate phosphohydrolase | Inositol 1-phosphate + H2O => Phosphate + L-Inositol | cytosol | 3.1.3.25 | sgo:SGO_1053 | -
1D-myo-Inositol 4-phosphate phosphohydrolase | Inositol 4-phosphate + H2O => Phosphate + L-Inositol | cytosol | 3.1.3.25 | sgo:SGO_1053 | -

Genes: arf:AR1Y2_2785, liv:LIV_1702, sgo:SGO_1053